# Cardiolipin Biosynthesis CL(14:0/22:6(4Z,7Z,10Z,13Z,16Z,19Z)/22:5(4Z,7Z,10Z,13Z,16Z)/22:5(4Z,7Z,10Z,13Z,16Z)) (SMP0299524)

Organism: Mus musculus
Category: Metabolite Pathway / Metabolic

## Summary
Cardiolipin (CL) is an important component of the inner mitochondrial membrane where it constitutes about 20% of the total lipid composition. It is essential for the optimal function of numerous enzymes that are involved in mitochondrial energy metabolism (Wikipedia). Cardiolipin biosynthesis occurs mainly in the mitochondria, but there also exists an alternative synthesis route for CDP-diacylglycerol that takes place in the endoplasmic reticulum. This second route may supplement this pathway. All membrane-localized enzymes are coloured dark green in the image. First, dihydroxyacetone phosphate (or glycerone phosphate) from glycolysis is used by the cytosolic enzyme glycerol-3-phosphate dehydrogenase [NAD(+)] to synthesize sn-glycerol 3-phosphate. Second, the mitochondrial outer membrane enzyme glycerol-3-phosphate acyltransferase esterifies an acyl-group to the sn-1 position of sn-glycerol 3-phosphate to form 1-acyl-sn-glycerol 3-phosphate (lysophosphatidic acid or LPA). Third, the enzyme 1-acyl-sn-glycerol-3-phosphate acyltransferase converts LPA into phosphatidic acid (PA or 1,2-diacyl-sn-glycerol 3-phosphate) by esterifying an acyl-group to the sn-2 position of the glycerol backbone. PA is then transferred to the inner mitochondrial membrane to continue cardiolipin synthesis. Fourth, magnesium-dependent phosphatidate cytidylyltransferase catalyzes the conversion of PA into CDP-diacylglycerol. Fifth, CDP-diacylglycerol--glycerol-3-phosphate 3-phosphatidyltransferase synthesizes phosphatidylglycerophosphate (PGP). Sixth, phosphatidylglycerophosphatase and protein-tyrosine phosphatase dephosphorylates PGP to form phosphatidylglycerol (PG). Last, cardiolipin synthase catalyzes the synthesis of cardiolipin by transferring a phosphatidyl group from a second CDP-diacylglycerol to PG. It requires a divalent metal cation cofactor.

## References
PMID 3027100, PMID 3755721, PMID 3015943, PMID 1721057, PMID 16682971, PMID 16141072